EMBL GEMs Rubrobacter radiotolerans RSPS 4: Inorganic Ion Transport and Metabolism
Organism: Rubrobacter radiotolerans RSPS 4
35 reactions and 26 genes.
The model file names no subsystems; reactions are grouped by the subsystem or pathway that their identifiers have in BiGG, VMH, KEGG or MetaCyc, so a group may be only a fragment of its pathway.

1. Calcium / sodium antiporter (1:1) (CAt6pp)
   Calcium [cytosol] + Sodium [periplasm] <-> Sodium [cytosol] + Calcium [periplasm]
   Genes: WP_041339187.1

2. Cuprous Oxidase (Cu+1) (CU1Opp), EC 1.16.3
   4 Cu+ + 4 H+ + O2 -> 4 Cu2+ + 2 H2O  (periplasm)
   Genes: WP_038681372.1

3. Copper transport in via permease (no H+) (CU2tpp)
   Cu2+ [periplasm] -> Cu2+ [cytosol]
   Genes: WP_038683066.1

4. Copper (Cu+2) ABC transporter (periplasm) (CU2abcpp), EC 3.6.3.4
   ATP [cytosol] + Cu2+ [cytosol] + H2O [cytosol] -> ADP [cytosol] + H+ [cytosol] + Phosphate [cytosol] + Cu2+ [periplasm]
   Genes: WP_084263846.1

5. FMNH2-dependent monooxygenase (methanesulfonate) (FDMO2), EC 1.14.14.5
   Reduced FMN + Methanesulfonate + O2 -> Formaldehyde + FMN + H+ + H2O + Sulfite  (cytosol)
   Genes: WP_038680381.1

6. Fe-enterobactin transport via ABC system (periplasm) (FEENTERabcpp), EC 3.6.3.34
   ATP [cytosol] + H2O [cytosol] + Fe-enterobactin [periplasm] -> ADP [cytosol] + Fe-enterobactin [cytosol] + H+ [cytosol] + Phosphate [cytosol]

7. Fe-enterobactin reduction (Fe(III)-unloading) (FEENTERR1)
   FADH2 + 2 Fe-enterobactin -> 2 Enterochelin + FAD + 2 Fe2+ + 2 H+  (cytosol)

8. Iron (Fe+2) transport out via proton antiport (periplasm) (FE2t3pp)
   Fe2+ [cytosol] + H+ [periplasm] -> H+ [cytosol] + Fe2+ [periplasm]
   Genes: WP_038682816.1

9. Iron (II) transport via ABC system (periplasm) (FE2abcpp)
   ATP [cytosol] + H2O [cytosol] + Fe2+ [periplasm] -> ADP [cytosol] + Fe2+ [cytosol] + H+ [cytosol] + Phosphate [cytosol]
   Genes: WP_038681765.1 or WP_084263936.1

10. Iron (II) transport in via proton symport (periplasm) (FE2t2pp)
   Fe2+ [periplasm] + H+ [periplasm] -> Fe2+ [cytosol] + H+ [cytosol]
   Genes: WP_038683055.1 or WP_084263981.1

11. Iron (+2) transport in via permease (no H+) (FE2tpp)
   Fe2+ [periplasm] -> Fe2+ [cytosol]
   Genes: WP_038683066.1

12. Ferroxidase (FEROpp), EC 1.16.3.1
   4 Fe2+ + 4 H+ + O2 -> 4 Fe3+ + 2 H2O  (periplasm)
   Genes: WP_038681372.1

13. Enterochelin transport (secretion periplasm) (FEENTERtex)
   Enterochelin [periplasm] + H+ [periplasm] -> H+ [cytosol] + Enterochelin [extracellular space]

14. Magnesium (Mg+2) ABC transporter (ubtake, periplasm) (MG2uabcpp), EC 3.6.3.2
   ATP [cytosol] + H2O [cytosol] + Magnesium [periplasm] -> ADP [cytosol] + H+ [cytosol] + Magnesium [cytosol] + Phosphate [cytosol]
   Genes: WP_041339278.1 or WP_051590037.1

15. Sodium transport out via proton antiport (cytoplasm to periplasm) (NAt3pp)
   Sodium [cytosol] + H+ [periplasm] -> H+ [cytosol] + Sodium [periplasm]
   Genes: WP_051589677.1

16. Ammonia reversible transport (periplasm) (NH4tpp)
   Ammonium [periplasm] <-> Ammonium [cytosol]
   Genes: none (spontaneous)

17. O2 transport via diffusion (periplasm) (O2tpp)
   O2 [periplasm] <-> O2 [cytosol]
   Genes: none (spontaneous)

18. Phosphate transport via ABC system (uptake, periplasm) (PIuabcpp), EC 3.6.3.27
   ATP [cytosol] + H2O [cytosol] + Phosphate [periplasm] -> ADP [cytosol] + H+ [cytosol] + 2 Phosphate [cytosol]
   Genes: WP_038680752.1 and WP_038683868.1 and WP_084263674.1 and WP_084264056.1

19. Salmochelin S4 Fe III transport via ABC system periplasm (SALCHS4FEabcpp)
   ATP [cytosol] + H2O [cytosol] + Salmochelin-S4-Fe-III [periplasm] -> ADP [cytosol] + H+ [cytosol] + Phosphate [cytosol] + Salmochelin-S4-Fe-III [cytosol]

20. Salmochelin S4 Fe III reduction Fe III unloading (SALCHS4FER1)
   FADH2 + 2 Salmochelin-S4-Fe-III -> FAD + 2 Fe2+ + 2 H+ + 2 Salmochelin-S4  (cytosol)

21. Salmochelin S4 transport secretion periplasm (SALCHS4tex)
   H+ [periplasm] + Salmochelin-S4 [periplasm] -> H+ [cytosol] + Salmochelin-S4 [extracellular space]

22. Cadmium (Cd+2) transport out via proton antiport (periplasm) (CD2t3pp)
   Cadmium [cytosol] + H+ [periplasm] -> H+ [cytosol] + Cadmium [periplasm]
   Genes: WP_038681309.1 or WP_038682816.1

23. Cadmium (+2) transport in via permease (no H+) (CD2tpp)
   Cadmium [periplasm] -> Cadmium [cytosol]
   Genes: WP_038683066.1

24. Cobalt (Co+2) ABC transporter (periplasm) (COBALT2abcpp)
   ATP [cytosol] + Co2+ [cytosol] + H2O [cytosol] -> ADP [cytosol] + H+ [cytosol] + Phosphate [cytosol] + Co2+ [periplasm]
   Genes: WP_084264141.1

25. Cobalt II transport via ABC system periplasm I (Cobalt2abcppI)
   ATP [cytosol] + H2O [cytosol] + Co2+ [periplasm] -> ADP [cytosol] + Co2+ [cytosol] + H+ [cytosol] + Phosphate [cytosol]
   Genes: WP_038683241.1 and WP_051589847.1 and WP_084264007.1

26. Cobalt (Co+2) transport out via proton antiport (periplasm) (COBALT2t3pp)
   Co2+ [cytosol] + H+ [periplasm] -> H+ [cytosol] + Co2+ [periplasm]
   Genes: WP_038681309.1 or WP_038682816.1

27. Cobalt transport in via permease (no H+) (COBALT2tpp)
   Co2+ [periplasm] -> Co2+ [cytosol]
   Genes: WP_038683066.1

28. Potassium transport in via proton symport (periplasm) (Kt2pp)
   H+ [periplasm] + Potassium [periplasm] -> H+ [cytosol] + Potassium [cytosol]
   Genes: WP_084263651.1 or WP_084263771.1 or (WP_051589457.1 and WP_084263771.1)

29. Potassium transport out via proton antiport (periplasm) (Kt3pp)
   Potassium [cytosol] + H+ [periplasm] -> H+ [cytosol] + Potassium [periplasm]
   Genes: WP_038681793.1

30. Manganese (Mn+2) transport out via proton antiport (periplasm) (MN2t3pp)
   Mn2+ [cytosol] + H+ [periplasm] -> H+ [cytosol] + Mn2+ [periplasm]
   Genes: WP_038681309.1 or WP_038682816.1

31. Manganese transport in via permease (no H+) (MN2tpp)
   Mn2+ [periplasm] -> Mn2+ [cytosol]
   Genes: WP_038683066.1

32. Nickle (Ni+2) transport out via proton antiport (periplasm) (NI2t3pp)
   Nickel [cytosol] + H+ [periplasm] -> H+ [cytosol] + Nickel [periplasm]
   Genes: WP_038681309.1 or WP_038682816.1

33. Nickel transport via ABC system (uptake, periplasm) (NI2uabcpp), EC 3.6.3.24
   ATP [cytosol] + H2O [cytosol] + Nickel [periplasm] -> ADP [cytosol] + H+ [cytosol] + Nickel [cytosol] + Phosphate [cytosol]
   Genes: WP_038683241.1 and WP_051589847.1 and WP_084264007.1

34. Zinc (Zn+2) transport out via proton antiport (periplasm) (ZN2t3pp)
   Zinc [cytosol] + H+ [periplasm] -> H+ [cytosol] + Zinc [periplasm]
   Genes: WP_038681309.1 or WP_038682816.1

35. Zinc transport in via permease (no H+) (ZN2tpp)
   Zinc [periplasm] -> Zinc [cytosol]
   Genes: WP_038683066.1

Genes: WP_041339187.1, WP_038681309.1, WP_038682816.1, WP_038683066.1, WP_084264141.1, WP_038683241.1, WP_051589847.1, WP_084264007.1, WP_038681372.1, WP_084263846.1, WP_038680381.1, WP_038681765.1, WP_084263936.1, WP_038683055.1, WP_084263981.1, WP_084263651.1, WP_084263771.1, WP_051589457.1, WP_038681793.1, WP_041339278.1, WP_051590037.1, WP_051589677.1, WP_038680752.1, WP_038683868.1, WP_084263674.1, WP_084264056.1